One subsystem of Male whole body metabolic reconstruction, Harvey. (Digital-Metabolic-Twin-Centre/gpuGEM), a genome-scale metabolic model of Homo sapiens: 47122 reactions and 439 genes (part 93 of 230).
The model file names no subsystems; reactions are grouped by the subsystem or pathway that their identifiers have in BiGG, VMH, KEGG or MetaCyc, so a group may be only a fragment of its pathway.

reaction | equation | compartment | EC | gene rule | PMID
Skin_ATPasel | Skin_h2o [cytosol] + Skin_atp [cytosol] → Skin_adp [cytosol] + Skin_pi [cytosol] + Skin_h [compartment l] | several | - | ((ATP6V0A4 and ATP6V0B and ATP6V0C and ATP6V0E1 and ATP6V0D2) or (ATP6V0A4 and ATP6V0B and ATP6V0C and ATP6V0E1 and ATP6V0D1) or (ATP6V0B and ATP6V0C and ATP6V0E1 and ATP6V0A1 and ATP6V0D2) or (ATP6V0B and ATP6V0C and ATP6V0E1 and ATP6V0A1 and ATP6V0D1) or (ATP6V0B and ATP6V0C and ATP6V0E1 and ATP6V0A4 and ATP6V0D2) or (ATP6V0B and ATP6V0C and ATP6V0E1 and TCIRG1 and ATP6V0D1) or (ATP6V0B and ATP6V0C and ATP6V0E1 and ATP6V0D2 and ATP6V0A4) or (ATP6V0B and ATP6V0C and ATP6V0E1 and ATP6V0D1 and ATP6V0A2) or (ATP6V0B and ATP6V0C and ATP6V0E1 and TCIRG1 and ATP6V0D2) or (ATP6V0B and ATP6V0C and ATP6V0E1 and ATP6V0A4 and ATP6V0D1) or (ATP6V0B and ATP6V0C and ATP6V0E1 and ATP6V0D2 and ATP6V0A2) or (ATP6V0B and ATP6V0C and ATP6V0E1 and ATP6V0D1 and ATP6V0A4) or (ATP6V0B and ATP6V0C and ATP6V0E1 and TCIRG1 and ATP6V0D2) or (ATP6V0B and ATP6V0C and ATP6V0E1 and TCIRG1 and ATP6V0D1)) and ((ATP6V1D and ATP6V1F and ATP6V1E1 and ATP6V1C2 and ATP6V1A and ATP6V1H and ATP6V1G1 and ATP6V1B2) or (ATP6V1D and ATP6V1F and ATP6V1G3 and ATP6V1C2 and ATP6V1B1 and ATP6V1E2 and ATP6V1H and ATP6V1A) or (ATP6V1D and ATP6V1H and ATP6V1F and ATP6V1G2 and ATP6V1E2 and ATP6V1A and ATP6V1B2 and ATP6V1C1) or (ATP6V1D and ATP6V1F and ATP6V1C2 and ATP6V1G2 and ATP6V1A and ATP6V1E2 and ATP6V1H and ATP6V1B2) or (ATP6V1D and ATP6V1F and ATP6V1G2 and ATP6V1H and ATP6V1E1 and ATP6V1C1 and ATP6V1A and ATP6V1B2) or (ATP6V1D and ATP6V1H and ATP6V1F and ATP6V1G2 and ATP6V1E1 and ATP6V1A and ATP6V1C1 and ATP6V1B2) or (ATP6V1D and ATP6V1H and ATP6V1F and ATP6V1G3 and ATP6V1E1 and ATP6V1B1 and ATP6V1A and ATP6V1C1) or (ATP6V1D and ATP6V1F and ATP6V1C2 and ATP6V1E2 and ATP6V1G3 and ATP6V1H and ATP6V1A and ATP6V1B2) or (ATP6V1D and ATP6V1F and ATP6V1G3 and ATP6V1E1 and ATP6V1B1 and ATP6V1A and ATP6V1H and ATP6V1C1) or (ATP6V1D and ATP6V1F and ATP6V1H and ATP6V1E1 and ATP6V1C2 and ATP6V1G2 and ATP6V1B1 and ATP6V1A) or (ATP6V1D and ATP6V1F and ATP6V1G2 and ATP6V1C1 and ATP6V1A and ATP6V1E2 and ATP6V1H and ATP6V1B2) or (ATP6V1D and ATP6V1H and ATP6V1F and ATP6V1A and ATP6V1E2 and ATP6V1G1 and ATP6V1C1 and ATP6V1B2) or (ATP6V1D and ATP6V1H and ATP6V1F and ATP6V1G2 and ATP6V1C2 and ATP6V1B1 and ATP6V1E2 and ATP6V1A) or (ATP6V1D and ATP6V1F and ATP6V1G2 and ATP6V1B1 and ATP6V1E1 and ATP6V1C1 and ATP6V1A and ATP6V1H) or (ATP6V1D and ATP6V1F and ATP6V1E2 and ATP6V1G3 and ATP6V1H and ATP6V1A and ATP6V1B2 and ATP6V1C1) or (ATP6V1D and ATP6V1H and ATP6V1F and ATP6V1G2 and ATP6V1E2 and ATP6V1C1 and ATP6V1A and ATP6V1B2) or (ATP6V1D and ATP6V1F and ATP6V1H and ATP6V1E1 and ATP6V1B1 and ATP6V1A and ATP6V1G3 and ATP6V1C1) or (ATP6V1D and ATP6V1H and ATP6V1F and ATP6V1G2 and ATP6V1E1 and ATP6V1C1 and ATP6V1B1 and ATP6V1A) or (ATP6V1D and ATP6V1F and ATP6V1E1 and ATP6V1A and ATP6V1H and ATP6V1G3 and ATP6V1C1 and ATP6V1B2) or (ATP6V1D and ATP6V1H and ATP6V1F and ATP6V1G2 and ATP6V1B1 and ATP6V1E2 and ATP6V1C1 and ATP6V1A) or (ATP6V1D and ATP6V1F and ATP6V1G2 and ATP6V1E2 and ATP6V1H and ATP6V1A and ATP6V1B2 and ATP6V1C1) or (ATP6V1D and ATP6V1H and ATP6V1F and ATP6V1B1 and ATP6V1A and ATP6V1E2 and ATP6V1G1 and ATP6V1C1) or (ATP6V1D and ATP6V1H and ATP6V1F and ATP6V1G2 and ATP6V1B1 and ATP6V1E2 and ATP6V1C1 and ATP6V1A) or (ATP6V1D and ATP6V1F and ATP6V1G3 and ATP6V1C2 and ATP6V1B1 and ATP6V1A and ATP6V1E2 and ATP6V1H) or (ATP6V1D and ATP6V1F and ATP6V1C2 and ATP6V1B1 and ATP6V1E2 and ATP6V1G3 and ATP6V1H and ATP6V1A) or (ATP6V1D and ATP6V1F and ATP6V1G2 and ATP6V1B1 and ATP6V1H and ATP6V1E1 and ATP6V1A and ATP6V1C1) or (ATP6V1D and ATP6V1H and ATP6V1F and ATP6V1G3 and ATP6V1E1 and ATP6V1C1 and ATP6V1A and ATP6V1B2) or (ATP6V1D and ATP6V1H and ATP6V1F and ATP6V1G3 and ATP6V1E2 and ATP6V1A and ATP6V1B2 and ATP6V1C1) or (ATP6V1D and ATP6V1F and ATP6V1G3 and ATP6V1E1 and ATP6V1A and ATP6V1H and ATP6V1C1 and ATP6V1B2) or (ATP6V1D and ATP6V1H and ATP6V1F and ATP6V1B1 and ATP6V1E2 and ATP6V1G3 and ATP6V1C1 and ATP6V1A) or (ATP6V1D and ATP6V1F and ATP6V1E2 and ATP6V1G3 and ATP6V1H and ATP6V1C1 and ATP6V1A and ATP6V1B2) or (ATP6V1D and ATP6V1F and ATP6V1C2 and ATP6V1G2 and ATP6V1B1 and ATP6V1E2 and ATP6V1H and ATP6V1A) or (ATP6V1D and ATP6V1H and ATP6V1F and ATP6V1G3 and ATP6V1E1 and ATP6V1C2 and ATP6V1A and ATP6V1B2) or (ATP6V1D and ATP6V1H and ATP6V1F and ATP6V1C2 and ATP6V1A and ATP6V1E2 and ATP6V1G1 and ATP6V1B2) or (ATP6V1D and ATP6V1F and ATP6V1C1 and ATP6V1G2 and ATP6V1A and ATP6V1E2 and ATP6V1H and ATP6V1B2) or (ATP6V1D and ATP6V1F and ATP6V1G3 and ATP6V1B1 and ATP6V1E2 and ATP6V1H and ATP6V1C1 and ATP6V1A) or (ATP6V1D and ATP6V1H and ATP6V1F and ATP6V1E1 and ATP6V1G2 and ATP6V1B1 and ATP6V1A and ATP6V1C1) or (ATP6V1D and ATP6V1F and ATP6V1H and ATP6V1G3 and ATP6V1E1 and ATP6V1C2 and ATP6V1A and ATP6V1B2) or (ATP6V1D and ATP6V1H and ATP6V1F and ATP6V1E1 and ATP6V1C1 and ATP6V1A and ATP6V1G3 and ATP6V1B2) or (ATP6V1D and ATP6V1H and ATP6V1F and ATP6V1G2 and ATP6V1E2 and ATP6V1C1 and ATP6V1A and ATP6V1B2) or (ATP6V1D and ATP6V1F and ATP6V1G2 and ATP6V1H and ATP6V1E1 and ATP6V1A and ATP6V1B2 and ATP6V1C1) or (ATP6V1D and ATP6V1F and ATP6V1G2 and ATP6V1E1 and ATP6V1C1 and ATP6V1A and ATP6V1H and ATP6V1B2) or (ATP6V1D and ATP6V1F and ATP6V1G2 and ATP6V1E2 and ATP6V1H and ATP6V1A and ATP6V1B2 and ATP6V1C1) or (ATP6V1D and ATP6V1F and ATP6V1G3 and ATP6V1E1 and ATP6V1C1 and ATP6V1A and ATP6V1H and ATP6V1B2) or (ATP6V1D and ATP6V1F and ATP6V1G3 and ATP6V1E2 and ATP6V1H and ATP6V1C1 and ATP6V1A and ATP6V1B2) or (ATP6V1D and ATP6V1F and ATP6V1E1 and ATP6V1C1 and ATP6V1A and ATP6V1H and ATP6V1G1 and ATP6V1B2) or (ATP6V1D and ATP6V1F and ATP6V1G2 and ATP6V1B1 and ATP6V1H and ATP6V1E1 and ATP6V1C1 and ATP6V1A) or (ATP6V1D and ATP6V1F and ATP6V1E1 and ATP6V1C2 and ATP6V1A and ATP6V1H and ATP6V1G3 and ATP6V1B2) or (ATP6V1D and ATP6V1H and ATP6V1F and ATP6V1E1 and ATP6V1C2 and ATP6V1A and ATP6V1G1 and ATP6V1B2) or (ATP6V1D and ATP6V1F and ATP6V1G3 and ATP6V1B1 and ATP6V1E2 and ATP6V1H and ATP6V1A and ATP6V1C1) or (ATP6V1D and ATP6V1F and ATP6V1H and ATP6V1G3 and ATP6V1E1 and ATP6V1B1 and ATP6V1A and ATP6V1C1) or (ATP6V1D and ATP6V1F and ATP6V1H and ATP6V1E1 and ATP6V1A and ATP6V1G3 and ATP6V1C1 and ATP6V1B2) or (ATP6V1D and ATP6V1F and ATP6V1A and ATP6V1E2 and ATP6V1H and ATP6V1G1 and ATP6V1C1 and ATP6V1B2) or (ATP6V1D and ATP6V1F and ATP6V1G2 and ATP6V1B1 and ATP6V1E2 and ATP6V1H and ATP6V1C1 and ATP6V1A) or (ATP6V1D and ATP6V1F and ATP6V1H and ATP6V1G3 and ATP6V1E1 and ATP6V1C1 and ATP6V1B1 and ATP6V1A) or (ATP6V1D and ATP6V1H and ATP6V1F and ATP6V1E1 and ATP6V1C2 and ATP6V1G2 and ATP6V1A and ATP6V1B2) or (ATP6V1D and ATP6V1F and ATP6V1G2 and ATP6V1B1 and ATP6V1H and ATP6V1E1 and ATP6V1A and ATP6V1C1) or (ATP6V1D and ATP6V1F and ATP6V1C2 and ATP6V1A and ATP6V1E2 and ATP6V1H and ATP6V1G1 and ATP6V1B2) or (ATP6V1D and ATP6V1H and ATP6V1F and ATP6V1E1 and ATP6V1C1 and ATP6V1A and ATP6V1G1 and ATP6V1B2) or (ATP6V1D and ATP6V1H and ATP6V1F and ATP6V1B1 and ATP6V1G3 and ATP6V1E1 and ATP6V1C1 and ATP6V1A) or (ATP6V1D and ATP6V1H and ATP6V1F and ATP6V1C1 and ATP6V1B1 and ATP6V1A and ATP6V1E2 and ATP6V1G1) or (ATP6V1D and ATP6V1F and ATP6V1E1 and ATP6V1C2 and ATP6V1B1 and ATP6V1A and ATP6V1H and ATP6V1G3) or (ATP6V1D and ATP6V1H and ATP6V1F and ATP6V1G2 and ATP6V1B1 and ATP6V1E2 and ATP6V1A and ATP6V1C1) or (ATP6V1D and ATP6V1H and ATP6V1F and ATP6V1C2 and ATP6V1B1 and ATP6V1A and ATP6V1E2 and ATP6V1G1) or (ATP6V1D and ATP6V1F and ATP6V1H and ATP6V1E1 and ATP6V1C2 and ATP6V1A and ATP6V1G3 and ATP6V1B2) or (ATP6V1D and ATP6V1F and ATP6V1C2 and ATP6V1A and ATP6V1E2 and ATP6V1H and ATP6V1G3 and ATP6V1B2) or (ATP6V1D and ATP6V1F and ATP6V1G2 and ATP6V1H and ATP6V1E1 and ATP6V1A and ATP6V1B2 and ATP6V1C1) or (ATP6V1D and ATP6V1F and ATP6V1G2 and ATP6V1H and ATP6V1E1 and ATP6V1C2 and ATP6V1A and ATP6V1B2) or (ATP6V1D and ATP6V1F and ATP6V1G3 and ATP6V1C2 and ATP6V1A and ATP6V1E2 and ATP6V1H and ATP6V1B2) or (ATP6V1D and ATP6V1F and ATP6V1E1 and ATP6V1C1 and ATP6V1A and ATP6V1H and ATP6V1G3 and ATP6V1B2) or (ATP6V1D and ATP6V1H and ATP6V1F and ATP6V1G3 and ATP6V1B1 and ATP6V1E2 and ATP6V1C1 and ATP6V1A) or (ATP6V1D and ATP6V1F and ATP6V1H and ATP6V1C2 and ATP6V1B1 and ATP6V1A and ATP6V1E2 and ATP6V1G1) or (ATP6V1D and ATP6V1H and ATP6V1F and ATP6V1E2 and ATP6V1G3 and ATP6V1A and ATP6V1B2 and ATP6V1C1) or (ATP6V1D and ATP6V1H and ATP6V1F and ATP6V1C2 and ATP6V1E2 and ATP6V1G3 and ATP6V1A and ATP6V1B2) or (ATP6V1D and ATP6V1F and ATP6V1B1 and ATP6V1G1 and ATP6V1H and ATP6V1E1 and ATP6V1C1 and ATP6V1A) or (ATP6V1D and ATP6V1H and ATP6V1F and ATP6V1E1 and ATP6V1C1 and ATP6V1B1 and ATP6V1A and ATP6V1G1) or (ATP6V1D and ATP6V1F and ATP6V1G2 and ATP6V1B1 and ATP6V1A and ATP6V1E2 and ATP6V1H and ATP6V1C1) or (ATP6V1D and ATP6V1F and ATP6V1H and ATP6V1G3 and ATP6V1E1 and ATP6V1C2 and ATP6V1B1 and ATP6V1A) or (ATP6V1D and ATP6V1F and ATP6V1B1 and ATP6V1G1 and ATP6V1H and ATP6V1E1 and ATP6V1A and ATP6V1C1) or (ATP6V1D and ATP6V1F and ATP6V1G1 and ATP6V1H and ATP6V1E1 and ATP6V1A and ATP6V1B2 and ATP6V1C1) or (ATP6V1D and ATP6V1F and ATP6V1E1 and ATP6V1C2 and ATP6V1B1 and ATP6V1A and ATP6V1H and ATP6V1G1) or (ATP6V1D and ATP6V1H and ATP6V1F and ATP6V1G2 and ATP6V1C2 and ATP6V1E2 and ATP6V1A and ATP6V1B2) or (ATP6V1D and ATP6V1F and ATP6V1E1 and ATP6V1C2 and ATP6V1G2 and ATP6V1B1 and ATP6V1A and ATP6V1H) or (ATP6V1D and ATP6V1F and ATP6V1B1 and ATP6V1E2 and ATP6V1G3 and ATP6V1H and ATP6V1A and ATP6V1C1) or (ATP6V1D and ATP6V1F and ATP6V1B1 and ATP6V1G3 and ATP6V1E1 and ATP6V1C1 and ATP6V1A and ATP6V1H) or (ATP6V1D and ATP6V1H and ATP6V1F and ATP6V1G3 and ATP6V1C2 and ATP6V1B1 and ATP6V1E2 and ATP6V1A) or (ATP6V1D and ATP6V1H and ATP6V1F and ATP6V1E1 and ATP6V1B1 and ATP6V1A and ATP6V1G3 and ATP6V1C1) or (ATP6V1D and ATP6V1H and ATP6V1F and ATP6V1G3 and ATP6V1E2 and ATP6V1C1 and ATP6V1A and ATP6V1B2) or (ATP6V1D and ATP6V1F and ATP6V1E1 and ATP6V1B1 and ATP6V1A and ATP6V1H and ATP6V1G1 and ATP6V1C1) or (ATP6V1D and ATP6V1F and ATP6V1G2 and ATP6V1C2 and ATP6V1B1 and ATP6V1E2 and ATP6V1H and ATP6V1A) or (ATP6V1D and ATP6V1F and ATP6V1H and ATP6V1E1 and ATP6V1C1 and ATP6V1A and ATP6V1G3 and ATP6V1B2) or (ATP6V1D and ATP6V1F and ATP6V1C2 and ATP6V1G2 and ATP6V1E2 and ATP6V1H and ATP6V1A and ATP6V1B2) or (ATP6V1D and ATP6V1F and ATP6V1G2 and ATP6V1B1 and ATP6V1E2 and ATP6V1H and ATP6V1A and ATP6V1C1) or (ATP6V1D and ATP6V1H and ATP6V1F and ATP6V1E1 and ATP6V1A and ATP6V1G1 and ATP6V1C1 and ATP6V1B2) or (ATP6V1D and ATP6V1F and ATP6V1G2 and ATP6V1B1 and ATP6V1A and ATP6V1E2 and ATP6V1H and ATP6V1C1) or (ATP6V1D and ATP6V1F and ATP6V1G2 and ATP6V1B1 and ATP6V1H and ATP6V1E1 and ATP6V1C1 and ATP6V1A) or (ATP6V1D and ATP6V1H and ATP6V1F and ATP6V1G2 and ATP6V1E1 and ATP6V1C1 and ATP6V1A and ATP6V1B2) or (ATP6V1D and ATP6V1F and ATP6V1G2 and ATP6V1H and ATP6V1E1 and ATP6V1C1 and ATP6V1A and ATP6V1B2) or (ATP6V1D and ATP6V1F and ATP6V1G3 and ATP6V1C1 and ATP6V1A and ATP6V1E2 and ATP6V1H and ATP6V1B2) or (ATP6V1D and ATP6V1H and ATP6V1F and ATP6V1G3 and ATP6V1E1 and ATP6V1A and ATP6V1C1 and ATP6V1B2) or (ATP6V1D and ATP6V1F and ATP6V1G2 and ATP6V1C2 and ATP6V1A and ATP6V1E2 and ATP6V1H and ATP6V1B2) or (ATP6V1D and ATP6V1F and ATP6V1G3 and ATP6V1E2 and ATP6V1H and ATP6V1A and ATP6V1B2 and ATP6V1C1) or (ATP6V1D and ATP6V1F and ATP6V1G2 and ATP6V1E1 and ATP6V1A and ATP6V1H and ATP6V1B2 and ATP6V1C1) or (ATP6V1D and ATP6V1F and ATP6V1G2 and ATP6V1B1 and ATP6V1E1 and ATP6V1A and ATP6V1H and ATP6V1C1) or (ATP6V1D and ATP6V1F and ATP6V1H and ATP6V1C2 and ATP6V1A and ATP6V1E2 and ATP6V1G1 and ATP6V1B2) or (ATP6V1D and ATP6V1F and ATP6V1G3 and ATP6V1C1 and ATP6V1B1 and ATP6V1A and ATP6V1E2 and ATP6V1H) or (ATP6V1D and ATP6V1H and ATP6V1F and ATP6V1G2 and ATP6V1B1 and ATP6V1E2 and ATP6V1A and ATP6V1C1) or (ATP6V1D and ATP6V1F and ATP6V1G3 and ATP6V1A and ATP6V1E2 and ATP6V1H and ATP6V1C1 and ATP6V1B2) or (ATP6V1D and ATP6V1F and ATP6V1G3 and ATP6V1E1 and ATP6V1C1 and ATP6V1B1 and ATP6V1A and ATP6V1H) or (ATP6V1D and ATP6V1H and ATP6V1F and ATP6V1G3 and ATP6V1E1 and ATP6V1C2 and ATP6V1B1 and ATP6V1A) or (ATP6V1D and ATP6V1F and ATP6V1H and ATP6V1G3 and ATP6V1E1 and ATP6V1A and ATP6V1C1 and ATP6V1B2) or (ATP6V1D and ATP6V1H and ATP6V1F and ATP6V1G2 and ATP6V1E2 and ATP6V1A and ATP6V1B2 and ATP6V1C1) or (ATP6V1D and ATP6V1F and ATP6V1H and ATP6V1B1 and ATP6V1A and ATP6V1E2 and ATP6V1G1 and ATP6V1C1) or (ATP6V1D and ATP6V1F and ATP6V1H and ATP6V1G3 and ATP6V1E1 and ATP6V1C1 and ATP6V1A and ATP6V1B2) or (ATP6V1D and ATP6V1F and ATP6V1E1 and ATP6V1C2 and ATP6V1G2 and ATP6V1A and ATP6V1H and ATP6V1B2) or (ATP6V1D and ATP6V1F and ATP6V1C1 and ATP6V1G2 and ATP6V1B1 and ATP6V1A and ATP6V1E2 and ATP6V1H) or (ATP6V1D and ATP6V1H and ATP6V1F and ATP6V1G3 and ATP6V1C2 and ATP6V1E2 and ATP6V1A and ATP6V1B2) or (ATP6V1D and ATP6V1F and ATP6V1H and ATP6V1E1 and ATP6V1C2 and ATP6V1B1 and ATP6V1A and ATP6V1G3) or (ATP6V1D and ATP6V1H and ATP6V1F and ATP6V1E1 and ATP6V1C2 and ATP6V1B1 and ATP6V1A and ATP6V1G1) or (ATP6V1D and ATP6V1F and ATP6V1C1 and ATP6V1A and ATP6V1E2 and ATP6V1H and ATP6V1G3 and ATP6V1B2) or (ATP6V1D and ATP6V1F and ATP6V1E1 and ATP6V1A and ATP6V1H and ATP6V1G1 and ATP6V1C1 and ATP6V1B2) or (ATP6V1D and ATP6V1H and ATP6V1F and ATP6V1G2 and ATP6V1E1 and ATP6V1B1 and ATP6V1A and ATP6V1C1) or (ATP6V1D and ATP6V1F and ATP6V1G2 and ATP6V1H and ATP6V1E1 and ATP6V1C2 and ATP6V1B1 and ATP6V1A) or (ATP6V1D and ATP6V1F and ATP6V1C1 and ATP6V1A and ATP6V1E2 and ATP6V1H and ATP6V1G1 and ATP6V1B2) or (ATP6V1D and ATP6V1F and ATP6V1B1 and ATP6V1A and ATP6V1E2 and ATP6V1H and ATP6V1G1 and ATP6V1C1) or (ATP6V1D and ATP6V1F and ATP6V1G2 and ATP6V1E2 and ATP6V1H and ATP6V1C1 and ATP6V1A and ATP6V1B2) or (ATP6V1D and ATP6V1H and ATP6V1F and ATP6V1E1 and ATP6V1C2 and ATP6V1G2 and ATP6V1B1 and ATP6V1A) or (ATP6V1D and ATP6V1H and ATP6V1F and ATP6V1E2 and ATP6V1G3 and ATP6V1C1 and ATP6V1A and ATP6V1B2) or (ATP6V1D and ATP6V1F and ATP6V1E1 and ATP6V1B1 and ATP6V1A and ATP6V1H and ATP6V1G3 and ATP6V1C1) or (ATP6V1D and ATP6V1H and ATP6V1F and ATP6V1C1 and ATP6V1A and ATP6V1E2 and ATP6V1G1 and ATP6V1B2) or (ATP6V1D and ATP6V1F and ATP6V1G2 and ATP6V1E1 and ATP6V1C1 and ATP6V1A and ATP6V1H and ATP6V1B2) or (ATP6V1D and ATP6V1F and ATP6V1G1 and ATP6V1H and ATP6V1E1 and ATP6V1C1 and ATP6V1A and ATP6V1B2) or (ATP6V1D and ATP6V1H and ATP6V1F and ATP6V1E1 and ATP6V1C1 and ATP6V1G2 and ATP6V1B1 and ATP6V1A) or (ATP6V1D and ATP6V1F and ATP6V1G3 and ATP6V1B1 and ATP6V1A and ATP6V1E2 and ATP6V1H and ATP6V1C1) or (ATP6V1D and ATP6V1F and ATP6V1G3 and ATP6V1E1 and ATP6V1C2 and ATP6V1A and ATP6V1H and ATP6V1B2) or (ATP6V1D and ATP6V1F and ATP6V1G2 and ATP6V1A and ATP6V1E2 and ATP6V1H and ATP6V1C1 and ATP6V1B2) or (ATP6V1D and ATP6V1F and ATP6V1G2 and ATP6V1C2 and ATP6V1E2 and ATP6V1H and ATP6V1A and ATP6V1B2) or (ATP6V1D and ATP6V1F and ATP6V1H and ATP6V1C1 and ATP6V1B1 and ATP6V1A and ATP6V1E2 and ATP6V1G1) or (ATP6V1D and ATP6V1H and ATP6V1F and ATP6V1E1 and ATP6V1C2 and ATP6V1A and ATP6V1G3 and ATP6V1B2) or (ATP6V1D and ATP6V1H and ATP6V1F and ATP6V1C2 and ATP6V1G2 and ATP6V1B1 and ATP6V1E2 and ATP6V1A) or (ATP6V1D and ATP6V1F and ATP6V1G2 and ATP6V1E1 and ATP6V1A and ATP6V1H and ATP6V1B2 and ATP6V1C1) or (ATP6V1D and ATP6V1F and ATP6V1G2 and ATP6V1C2 and ATP6V1B1 and ATP6V1A and ATP6V1E2 and ATP6V1H) or (ATP6V1D and ATP6V1F and ATP6V1H and ATP6V1E1 and ATP6V1C2 and ATP6V1A and ATP6V1G1 and ATP6V1B2) or (ATP6V1D and ATP6V1F and ATP6V1C2 and ATP6V1G2 and ATP6V1B1 and ATP6V1A and ATP6V1E2 and ATP6V1H) or (ATP6V1D and ATP6V1H and ATP6V1F and ATP6V1C2 and ATP6V1G2 and ATP6V1E2 and ATP6V1A and ATP6V1B2) or (ATP6V1D and ATP6V1F and ATP6V1B1 and ATP6V1E2 and ATP6V1G3 and ATP6V1H and ATP6V1C1 and ATP6V1A) or (ATP6V1D and ATP6V1F and ATP6V1H and ATP6V1E1 and ATP6V1C2 and ATP6V1G2 and ATP6V1A and ATP6V1B2) or (ATP6V1D and ATP6V1F and ATP6V1G2 and ATP6V1E1 and ATP6V1C2 and ATP6V1B1 and ATP6V1A and ATP6V1H) or (ATP6V1D and ATP6V1H and ATP6V1F and ATP6V1E1 and ATP6V1C1 and ATP6V1G2 and ATP6V1A and ATP6V1B2) or (ATP6V1D and ATP6V1F and ATP6V1H and ATP6V1A and ATP6V1E2 and ATP6V1G1 and ATP6V1C1 and ATP6V1B2) or (ATP6V1D and ATP6V1F and ATP6V1G2 and ATP6V1E2 and ATP6V1H and ATP6V1C1 and ATP6V1A and ATP6V1B2) or (ATP6V1D and ATP6V1F and ATP6V1G2 and ATP6V1B1 and ATP6V1E2 and ATP6V1H and ATP6V1A and ATP6V1C1) or (ATP6V1D and ATP6V1F and ATP6V1G2 and ATP6V1B1 and ATP6V1E2 and ATP6V1H and ATP6V1C1 and ATP6V1A) or (ATP6V1D and ATP6V1F and ATP6V1C1 and ATP6V1B1 and ATP6V1A and ATP6V1E2 and ATP6V1H and ATP6V1G3) or (ATP6V1D and ATP6V1F and ATP6V1G2 and ATP6V1E1 and ATP6V1C2 and ATP6V1A and ATP6V1H and ATP6V1B2) or (ATP6V1D and ATP6V1F and ATP6V1H and ATP6V1C1 and ATP6V1A and ATP6V1E2 and ATP6V1G1 and ATP6V1B2) or (ATP6V1D and ATP6V1F and ATP6V1G3 and ATP6V1C2 and ATP6V1E2 and ATP6V1H and ATP6V1A and ATP6V1B2) or (ATP6V1D and ATP6V1F and ATP6V1C1 and ATP6V1B1 and ATP6V1A and ATP6V1E2 and ATP6V1H and ATP6V1G1) or (ATP6V1D and ATP6V1F and ATP6V1E1 and ATP6V1C1 and ATP6V1B1 and ATP6V1A and ATP6V1H and ATP6V1G1) or (ATP6V1D and ATP6V1H and ATP6V1F and ATP6V1G2 and ATP6V1E1 and ATP6V1C2 and ATP6V1B1 and ATP6V1A) or (ATP6V1D and ATP6V1F and ATP6V1C2 and ATP6V1B1 and ATP6V1A and ATP6V1E2 and ATP6V1H and ATP6V1G1) or (ATP6V1D and ATP6V1F and ATP6V1G3 and ATP6V1E1 and ATP6V1C2 and ATP6V1B1 and ATP6V1A and ATP6V1H) or (ATP6V1D and ATP6V1F and ATP6V1G2 and ATP6V1B1 and ATP6V1E1 and ATP6V1A and ATP6V1H and ATP6V1C1) or (ATP6V1D and ATP6V1H and ATP6V1F and ATP6V1E1 and ATP6V1G2 and ATP6V1A and ATP6V1C1 and ATP6V1B2) or (ATP6V1D and ATP6V1H and ATP6V1F and ATP6V1B1 and ATP6V1E2 and ATP6V1G3 and ATP6V1A and ATP6V1C1) or (ATP6V1D and ATP6V1F and ATP6V1G2 and ATP6V1A and ATP6V1E2 and ATP6V1H and ATP6V1C1 and ATP6V1B2) or (ATP6V1D and ATP6V1H and ATP6V1F and ATP6V1C2 and ATP6V1B1 and ATP6V1E2 and ATP6V1G3 and ATP6V1A) or (ATP6V1D and ATP6V1H and ATP6V1F and ATP6V1G3 and ATP6V1B1 and ATP6V1E2 and ATP6V1A and ATP6V1C1) or (ATP6V1D and ATP6V1F and ATP6V1A and ATP6V1E2 and ATP6V1H and ATP6V1G3 and ATP6V1C1 and ATP6V1B2) or (ATP6V1D and ATP6V1F and ATP6V1G2 and ATP6V1C1 and ATP6V1B1 and ATP6V1A and ATP6V1E2 and ATP6V1H) or (ATP6V1D and ATP6V1H and ATP6V1F and ATP6V1E1 and ATP6V1C2 and ATP6V1B1 and ATP6V1A and ATP6V1G3) or (ATP6V1D and ATP6V1H and ATP6V1F and ATP6V1E1 and ATP6V1B1 and ATP6V1A and ATP6V1G1 and ATP6V1C1) or (ATP6V1D and ATP6V1H and ATP6V1F and ATP6V1E1 and ATP6V1A and ATP6V1G3 and ATP6V1C1 and ATP6V1B2) or (ATP6V1D and ATP6V1F and ATP6V1H and ATP6V1E1 and ATP6V1C2 and ATP6V1B1 and ATP6V1A and ATP6V1G1) or (ATP6V1D and ATP6V1F and ATP6V1B1 and ATP6V1A and ATP6V1E2 and ATP6V1H and ATP6V1G3 and ATP6V1C1) or (ATP6V1D and ATP6V1F and ATP6V1C2 and ATP6V1B1 and ATP6V1A and ATP6V1E2 and ATP6V1H and ATP6V1G3) or (ATP6V1D and ATP6V1H and ATP6V1F and ATP6V1G3 and ATP6V1E1 and ATP6V1C1 and ATP6V1B1 and ATP6V1A) or (ATP6V1D and ATP6V1F and ATP6V1G2 and ATP6V1B1 and ATP6V1E1 and ATP6V1C1 and ATP6V1A and ATP6V1H) or (ATP6V1D and ATP6V1H and ATP6V1F and ATP6V1G2 and ATP6V1E1 and ATP6V1C2 and ATP6V1A and ATP6V1B2) or (ATP6V1D and ATP6V1F and ATP6V1B1 and ATP6V1G3 and ATP6V1H and ATP6V1E1 and ATP6V1C1 and ATP6V1A)) | -
Skin_CBPter | Skin_pi [cytosol] + Skin_ppi [cytosol] + Skin_cbp [cytosol] ⇌ Skin_cbp [endoplasmic reticulum] + Skin_pi [endoplasmic reticulum] + Skin_ppi [endoplasmic reticulum] | several | - | - | -
Skin_r2521 | Skin_ppi [cytosol] + Skin_pi [endoplasmic reticulum] ⇌ Skin_pi [cytosol] + Skin_ppi [endoplasmic reticulum] | several | - | - | -
Skin_PItx | Skin_pi [cytosol] ⇌ Skin_pi [compartment x] | several | - | - | -
Skin_r1423 | Skin_pi [cytosol] → Skin_pi [extracellular space] | several | - | - | -
Skin_PIt8 | 1.5 Skin_na1 [extracellular space] + Skin_pi [extracellular space] ⇌ Skin_pi [cytosol] + 1.5 Skin_na1 [cytosol] | several | - | SLC20A1 or SLC20A2 | -
Skin_CHOLt4 | Skin_na1 [extracellular space] + Skin_chol [extracellular space] ⇌ Skin_na1 [cytosol] + Skin_chol [cytosol] | several | - | SLC5A7 | -
Skin_CHOLtu | Skin_chol [extracellular space] ⇌ Skin_chol [cytosol] | several | - | SLC22A2 or SLC22A5 or SLC22A2 | -
Skin_chol_DIFF(c)_[swS] | Skin_chol [cytosol] → Skin_chol [swS] | several | - | - | -
Skin_EX_chol(swS)_[sw] | Skin_chol [swS] ⇌ chol [sw] | several | - | - | -
Skin_CREATt4_2_r | 2 Skin_na1 [extracellular space] + Skin_creat [extracellular space] ⇌ 2 Skin_na1 [cytosol] + Skin_creat [cytosol] | several | - | SLC6A8 or SLC6A10P | -
Skin_CREATtmdiffir | Skin_creat [cytosol] → Skin_creat [mitochondrion] | several | - | - | -
Skin_DOPAt4_2_r | 2 Skin_na1 [extracellular space] + Skin_dopa [extracellular space] ⇌ 2 Skin_na1 [cytosol] + Skin_dopa [cytosol] | several | - | SLC6A2 or SLC6A3 | -
Skin_FATP1t | Skin_na1 [cytosol] + Skin_hdca [cytosol] ⇌ Skin_na1 [extracellular space] + Skin_hdca [extracellular space] | several | - | SLC27A1 or SLC27A4 or SLC27A1 or SLC27A3 | -
Skin_HDCAtr | Skin_hdca [extracellular space] ⇌ Skin_hdca [cytosol] | several | - | SLC27A5 | -
Skin_PALFATPtc | Skin_atp [cytosol] + Skin_coa [cytosol] + Skin_hdca [extracellular space] → Skin_amp [cytosol] + Skin_ppi [cytosol] + Skin_pmtcoa [cytosol] | several | - | SLC27A4 | -
Skin_PMTCOAtx | Skin_pmtcoa [cytosol] ⇌ Skin_pmtcoa [compartment x] | several | - | - | -
Skin_PPItr | Skin_ppi [cytosol] ⇌ Skin_ppi [endoplasmic reticulum] | several | - | - | -
Skin_PPItx | Skin_ppi [cytosol] ⇌ Skin_ppi [compartment x] | several | - | - | -
Skin_PPItm | Skin_ppi [cytosol] ⇌ Skin_ppi [mitochondrion] | several | - | - | -
Skin_ESTRONESt2 | 2 Skin_na1 [extracellular space] + Skin_estrones [extracellular space] → 2 Skin_na1 [cytosol] + Skin_estrones [cytosol] | several | - | SLC10A1 | -
Skin_FATP2t | Skin_na1 [cytosol] + Skin_ocdcea [cytosol] ⇌ Skin_na1 [extracellular space] + Skin_ocdcea [extracellular space] | several | - | SLC27A1 or SLC27A1 | -
Skin_FATP3t | Skin_na1 [cytosol] + Skin_ocdca [cytosol] ⇌ Skin_na1 [extracellular space] + Skin_ocdca [extracellular space] | several | - | SLC27A1 or SLC27A1 | -
Skin_FATP7t | Skin_na1 [cytosol] + Skin_crvnc [cytosol] ⇌ Skin_na1 [extracellular space] + Skin_crvnc [extracellular space] | several | - | SLC27A5 or SLC27A2 | -
Skin_GLUt6 | Skin_h [extracellular space] + 3 Skin_na1 [extracellular space] + Skin_k [cytosol] + Skin_glu_L [extracellular space] → Skin_h [cytosol] + 3 Skin_na1 [cytosol] + Skin_glu_L [cytosol] + Skin_k [extracellular space] | several | - | SLC1A6 or SLC1A1 or SLC1A3 or SLC1A2 or SLC1A7 | -
Skin_GLUtr | Skin_glu_L [cytosol] ⇌ Skin_glu_L [endoplasmic reticulum] | several | - | - | -
Skin_OROTGLUt | Skin_glu_L [cytosol] + Skin_orot [extracellular space] ⇌ Skin_glu_L [extracellular space] + Skin_orot [cytosol] | several | - | SLC22A7 | -
Skin_r1144 | Skin_na1 [extracellular space] + Skin_glu_L [extracellular space] → Skin_na1 [cytosol] + Skin_glu_L [cytosol] | several | - | SLC38A3 | -
Skin_glu_L_DIFF(c)_[swS] | Skin_glu_L [cytosol] → Skin_glu_L [swS] | several | - | - | -
Skin_EX_glu_L(swS)_[sw] | Skin_glu_L [swS] ⇌ glu_L [sw] | several | - | - | -
Skin_NAHCO3_HCLt | Skin_h [cytosol] + Skin_hco3 [extracellular space] + Skin_na1 [extracellular space] + Skin_cl [cytosol] ⇌ Skin_h [extracellular space] + Skin_hco3 [cytosol] + Skin_na1 [cytosol] + Skin_cl [extracellular space] | several | - | SLC4A8 or SLC4A10 | -
Skin_HCO3_CLt | Skin_hco3 [extracellular space] + Skin_cl [cytosol] ⇌ Skin_hco3 [cytosol] + Skin_cl [extracellular space] | several | - | SLC4A2 or SLC4A9 or SLC4A1 or SLC4A3 or SLC4A3 | -
Skin_KCC2t | Skin_nh4 [extracellular space] + Skin_cl [extracellular space] ⇌ Skin_nh4 [cytosol] + Skin_cl [cytosol] | several | - | SLC12A4 or SLC12A7 or SLC12A6 | -
Skin_NKCC2t | Skin_na1 [extracellular space] + Skin_nh4 [extracellular space] + 2 Skin_cl [extracellular space] ⇌ Skin_nh4 [cytosol] + Skin_na1 [cytosol] + 2 Skin_cl [cytosol] | several | - | SLC12A1 or SLC12A2 | -
Skin_SO4CLtex2 | Skin_cl [cytosol] + 2 Skin_so4 [extracellular space] → Skin_cl [extracellular space] + 2 Skin_so4 [cytosol] | several | - | SLC26A6 or SLC26A6 or SLC26A6 | -
Skin_GLYt7_311_r | 3 Skin_na1 [extracellular space] + Skin_gly [extracellular space] + Skin_cl [extracellular space] ⇌ 3 Skin_na1 [cytosol] + Skin_gly [cytosol] + Skin_cl [cytosol] | several | - | SLC6A5 | -
Skin_BALAPAT1tc2 | 2 Skin_na1 [extracellular space] + Skin_cl [extracellular space] + Skin_cala [extracellular space] ⇌ 2 Skin_na1 [cytosol] + Skin_cl [cytosol] + Skin_cala [cytosol] | several | - | - | -
Skin_cl_DIFF(c)_[swS] | Skin_cl [cytosol] → Skin_cl [swS] | several | - | - | -
Skin_EX_cl(swS)_[sw] | Skin_cl [swS] ⇌ cl [sw] | several | - | - | -
Skin_NAt | Skin_na1 [extracellular space] ⇌ Skin_na1 [cytosol] | several | - | SLC5A3 or SLC5A1 or SLC5A5 | -
Skin_NAt5 | Skin_na1 [cytosol] + Skin_nh4 [extracellular space] ⇌ Skin_nh4 [cytosol] + Skin_na1 [extracellular space] | several | - | SLC9A1 or SLC9A3 or SLC9A2 | -
Skin_HISt4 | Skin_na1 [extracellular space] + Skin_his_L [extracellular space] → Skin_na1 [cytosol] + Skin_his_L [cytosol] | several | - | SLC6A14 or SLC38A2 | -
Skin_r1670 | Skin_his_L [cytosol] + Skin_orn [extracellular space] ⇌ Skin_orn [cytosol] + Skin_his_L [extracellular space] | several | - | SLC7A6 | -
Skin_HIStiDF | Skin_his_L [extracellular space] → Skin_his_L [cytosol] | several | - | SLC38A4 | -
Skin_his_L_DIFF(c)_[swS] | Skin_his_L [cytosol] → Skin_his_L [swS] | several | - | - | -
Skin_EX_his_L(swS)_[sw] | Skin_his_L [swS] ⇌ his_L [sw] | several | - | - | -
Skin_r1664 | Skin_orn [cytosol] + Skin_lys_L [extracellular space] ⇌ Skin_lys_L [cytosol] + Skin_orn [extracellular space] | several | - | SLC7A6 | -
Skin_SERLYSNaex | Skin_na1 [extracellular space] + Skin_ser_L [extracellular space] + Skin_lys_L [cytosol] → Skin_na1 [cytosol] + Skin_ser_L [cytosol] + Skin_lys_L [extracellular space] | several | - | SLC7A7 and SLC3A1 | -
Skin_LYStiDF | Skin_lys_L [extracellular space] → Skin_lys_L [cytosol] | several | - | SLC7A1 or SLC7A2 or SLC38A4 or SLC7A3 | -
Skin_lys_L_DIFF(c)_[swS] | Skin_lys_L [cytosol] → Skin_lys_L [swS] | several | - | - | -
Skin_EX_lys_L(swS)_[sw] | Skin_lys_L [swS] ⇌ lys_L [sw] | several | - | - | -
Skin_SO4t4_2 | 2 Skin_na1 [extracellular space] + Skin_so4 [extracellular space] ⇌ 2 Skin_na1 [cytosol] + Skin_so4 [cytosol] | several | - | SLC13A4 | -
Skin_TAURt4_2_r | 2 Skin_na1 [extracellular space] + Skin_taur [extracellular space] ⇌ 2 Skin_na1 [cytosol] + Skin_taur [cytosol] | several | - | SLC6A6 | -
Skin_r0974 | Skin_na1 [extracellular space] + Skin_pnto_R [extracellular space] ⇌ Skin_na1 [cytosol] + Skin_pnto_R [cytosol] | several | - | - | -
Skin_INSTt4_2 | 2 Skin_na1 [extracellular space] + Skin_inost [extracellular space] ⇌ 2 Skin_na1 [cytosol] + Skin_inost [cytosol] | several | - | SLC5A11 | -
Skin_INSTt2r | Skin_h [extracellular space] + Skin_inost [extracellular space] ⇌ Skin_h [cytosol] + Skin_inost [cytosol] | several | - | SLC2A13 | -
Skin_DALAt2r | Skin_h [extracellular space] + Skin_ala_D [extracellular space] ⇌ Skin_h [cytosol] + Skin_ala_D [cytosol] | several | - | SLC36A1 | -
Skin_FE2tm | Skin_h [cytosol] + Skin_fe2 [cytosol] → Skin_h [mitochondrion] + Skin_fe2 [mitochondrion] | several | - | - | -
Skin_HMR_7758 | Skin_h [cytosol] + Skin_cholcoa [cytosol] ⇌ Skin_h [mitochondrion] + Skin_cholcoa [mitochondrion] | several | - | DBI | -
Skin_CYOR_u10m | 2 Skin_h [mitochondrion] + 2 Skin_ficytC [mitochondrion] + Skin_q10h2 [mitochondrion] → Skin_q10 [mitochondrion] + 2 Skin_focytC [mitochondrion] + 4 Skin_h [compartment i] | several | - | (UQCRC1 and UQCRH and MT-CYB and UQCR10 and UQCR11 and UQCRC2 and UQCRFS1 and CYC1 and UQCRQ and UQCRB) or (UQCRC1 and UQCRH and MT-CYB and UQCR10 and UQCR11 and UQCRC2 and CYC1 and UQCRFS1 and UQCRQ and UQCRB) | -
Skin_Htm | Skin_h [compartment i] → Skin_h [mitochondrion] | several | - | SLC25A14 or UCP3 or UCP3 or UCP2 or SLC25A14 or UCP1 or SLC25A27 | -
Skin_NADH2_u10m | 5 Skin_h [mitochondrion] + Skin_nadh [mitochondrion] + Skin_q10 [mitochondrion] → Skin_nad [mitochondrion] + Skin_q10h2 [mitochondrion] + 4 Skin_h [compartment i] | several | - | (NDUFB9 and NDUFS2 and NDUFS1 and NDUFA6 and NDUFA12 and NDUFB3 and NDUFB4 and NDUFS6 and NDUFC2 and NDUFA3 and NDUFA1 and NDUFS7 and NDUFS8 and NDUFB6 and NDUFC1 and NDUFA10 and NDUFS5 and NDUFB10 and MT-ND3 and TUSC3 and NDUFS3 and MT-ND6 and MT-ND4L and NDUFB1 and NDUFA7 and NDUFV1 and NDUFA5 and MT-ND4 and COXFA4 and NDUFA13 and NDUFB8 and NDUFA9 and NDUFA11 and NDUFB5 and NDUFS4 and NDUFB7 and MT-ND2 and NDUFA2 and NDUFA8 and NDUFB2 and MT-ND1 and NDUFV3 and NDUFAB1 and NDUFV2 and MT-ND5) or (NDUFB9 and NDUFS2 and NDUFS1 and NDUFA12 and NDUFA6 and NDUFB3 and NDUFB4 and NDUFS6 and NDUFA3 and NDUFC2 and NDUFA1 and NDUFS7 and NDUFS8 and TUSC3 and NDUFC1 and NDUFV3 and NDUFA10 and NDUFS5 and NDUFB10 and MT-ND3 and NDUFS3 and MT-ND6 and NDUFB6 and MT-ND4L and NDUFB1 and NDUFA7 and NDUFA5 and NDUFV1 and MT-ND4 and COXFA4 and NDUFA13 and NDUFB8 and NDUFA9 and NDUFA11 and NDUFB5 and NDUFS4 and MT-ND2 and NDUFB7 and NDUFA2 and NDUFA8 and NDUFB2 and NDUFAB1 and MT-ND1 and MT-ND5 and NDUFV2) or (NDUFB9 and NDUFS2 and NDUFS1 and NDUFA12 and NDUFA6 and NDUFB3 and NDUFB4 and NDUFS6 and NDUFC2 and NDUFA3 and NDUFS7 and NDUFA1 and NDUFS8 and TUSC3 and NDUFB6 and NDUFC1 and NDUFA10 and NDUFS5 and NDUFB10 and MT-ND3 and NDUFS3 and MT-ND6 and MT-ND4L and NDUFB1 and NDUFA7 and NDUFA5 and NDUFV1 and MT-ND4 and COXFA4 and NDUFA13 and NDUFB8 and NDUFA9 and NDUFB5 and NDUFA11 and NDUFS4 and MT-ND2 and NDUFB7 and NDUFA2 and NDUFA8 and NDUFB2 and NDUFV3 and NDUFAB1 and MT-ND1 and MT-ND5 and NDUFV2) or (NDUFB9 and NDUFS2 and NDUFS1 and NDUFA6 and NDUFA12 and NDUFB3 and NDUFB4 and NDUFS6 and NDUFC2 and NDUFA3 and NDUFS7 and NDUFA1 and NDUFS8 and NDUFC1 and NDUFA10 and NDUFS5 and MT-ND3 and NDUFB10 and NDUFS3 and TUSC3 and MT-ND6 and NDUFB6 and MT-ND4L and NDUFB1 and NDUFA7 and NDUFV1 and NDUFA5 and MT-ND4 and COXFA4 and NDUFA13 and NDUFB8 and NDUFA9 and NDUFB5 and NDUFA11 and NDUFS4 and NDUFB7 and MT-ND2 and NDUFA2 and NDUFA8 and NDUFB2 and NDUFAB1 and MT-ND1 and NDUFV3 and NDUFV2 and MT-ND5) or (NDUFB9 and NDUFS2 and NDUFS1 and NDUFA12 and NDUFA6 and NDUFB3 and NDUFB4 and NDUFS6 and NDUFA3 and NDUFC2 and NDUFA1 and NDUFS7 and NDUFS8 and NDUFC1 and NDUFV3 and NDUFA10 and NDUFS5 and NDUFB10 and MT-ND3 and NDUFS3 and TUSC3 and MT-ND6 and MT-ND4L and NDUFB6 and NDUFB1 and NDUFA7 and NDUFV1 and NDUFA5 and MT-ND4 and COXFA4 and NDUFA13 and NDUFB8 and NDUFA9 and NDUFA11 and NDUFB5 and NDUFS4 and NDUFB7 and MT-ND2 and NDUFA2 and NDUFA8 and NDUFB2 and NDUFAB1 and MT-ND1 and MT-ND5 and NDUFV2) or (NDUFB9 and NDUFS2 and NDUFS1 and NDUFA12 and NDUFA6 and NDUFB3 and NDUFB4 and NDUFS6 and NDUFA3 and NDUFC2 and NDUFS7 and NDUFA1 and NDUFS8 and NDUFB6 and NDUFC1 and NDUFV3 and NDUFA10 and NDUFS5 and MT-ND3 and NDUFB10 and NDUFS3 and TUSC3 and MT-ND6 and MT-ND4L and NDUFB1 and NDUFA7 and NDUFV1 and NDUFA5 and MT-ND4 and COXFA4 and NDUFA13 and NDUFB8 and NDUFA9 and NDUFA11 and NDUFB5 and NDUFS4 and NDUFB7 and MT-ND2 and NDUFA2 and NDUFA8 and NDUFB2 and MT-ND1 and NDUFAB1 and NDUFV2 and MT-ND5) or (NDUFB9 and NDUFS2 and NDUFS1 and NDUFA6 and NDUFA12 and NDUFB3 and NDUFB4 and NDUFS6 and NDUFC2 and NDUFA3 and NDUFA1 and NDUFS7 and NDUFS8 and TUSC3 and NDUFC1 and NDUFA10 and NDUFS5 and MT-ND3 and NDUFB10 and NDUFS3 and MT-ND6 and NDUFB6 and MT-ND4L and NDUFB1 and NDUFA7 and NDUFV1 and NDUFA5 and MT-ND4 and COXFA4 and NDUFA13 and NDUFB8 and NDUFA9 and NDUFB5 and NDUFA11 and NDUFS4 and NDUFB7 and MT-ND2 and NDUFA2 and NDUFA8 and NDUFB2 and MT-ND1 and NDUFV3 and NDUFAB1 and MT-ND5 and NDUFV2) or (NDUFB9 and NDUFS2 and NDUFS1 and NDUFA6 and NDUFA12 and NDUFB3 and NDUFB4 and NDUFS6 and NDUFC2 and NDUFA3 and NDUFS7 and NDUFA1 and NDUFS8 and TUSC3 and NDUFB6 and NDUFC1 and NDUFV3 and NDUFA10 and NDUFS5 and MT-ND3 and NDUFB10 and NDUFS3 and MT-ND6 and MT-ND4L and NDUFB1 and NDUFA7 and NDUFA5 and NDUFV1 and MT-ND4 and COXFA4 and NDUFA13 and NDUFB8 and NDUFA9 and NDUFB5 and NDUFA11 and NDUFS4 and NDUFB7 and MT-ND2 and NDUFA2 and NDUFA8 and NDUFB2 and NDUFAB1 and MT-ND1 and MT-ND5 and NDUFV2 and NDUFB11) | -
Skin_q10h2tc | Skin_q10h2 [mitochondrion] ⇌ Skin_q10h2 [cytosol] | several | - | - | -
Skin_Q10H2e | Skin_q10h2 [cytosol] ⇌ Skin_q10h2 [extracellular space] | several | - | - | -
Skin_ACACt2m | Skin_h [cytosol] + Skin_acac [cytosol] ⇌ Skin_h [mitochondrion] + Skin_acac [mitochondrion] | several | - | SLC16A1 | -
Skin_r0205 | Skin_q10 [mitochondrion] + Skin_glyc3p [cytosol] → Skin_dhap [cytosol] + Skin_q10h2 [mitochondrion] | several | - | GPD2 | -
Skin_q10tm | Skin_q10 [cytosol] ⇌ Skin_q10 [mitochondrion] | several | - | - | -
Skin_GLCt2_2 | 2 Skin_h [extracellular space] + Skin_glc_D [extracellular space] ⇌ 2 Skin_h [cytosol] + Skin_glc_D [cytosol] | several | - | SLC5A1 | -
Skin_GLCt1r | Skin_glc_D [extracellular space] ⇌ Skin_glc_D [cytosol] | several | - | SLC2A11 or SLC2A4 or SLC2A9 or SLC2A12 or SLC2A1 or SLC2A6 or SLC2A8 or SLC2A2 or SLC2A7 or SLC2A9 or SLC2A14 or SLC2A3 or SLC2A10 | -
Skin_GLCt4 | Skin_na1 [extracellular space] + Skin_glc_D [extracellular space] ⇌ Skin_na1 [cytosol] + Skin_glc_D [cytosol] | several | - | SLC5A11 or SLC5A3 or SLC5A2 or SLC5A10 or SLC5A12 or SLC5A9 | -
Skin_glc_D_DIFF(c)_[swS] | Skin_glc_D [cytosol] → Skin_glc_D [swS] | several | - | - | -
Skin_EX_glc_D(swS)_[sw] | Skin_glc_D [swS] ⇌ glc_D [sw] | several | - | - | -
Skin_PROt4_2_r | 2 Skin_na1 [extracellular space] + Skin_pro_L [extracellular space] ⇌ 2 Skin_na1 [cytosol] + Skin_pro_L [cytosol] | several | - | SLC6A7 | -
Skin_CYSSNAT5tc | Skin_h [cytosol] + Skin_na1 [extracellular space] + Skin_cys_L [extracellular space] ⇌ Skin_h [extracellular space] + Skin_na1 [cytosol] + Skin_cys_L [cytosol] | several | - | SLC38A5 | -
Skin_r1589 | Skin_cys_L [cytosol] + Skin_ser_L [extracellular space] ⇌ Skin_cys_L [extracellular space] + Skin_ser_L [cytosol] | several | - | SLC7A5 | -
Skin_CYStec | Skin_cys_L [extracellular space] ⇌ Skin_cys_L [cytosol] | several | - | SLC43A2 | -
Skin_cys_L_DIFF(c)_[swS] | Skin_cys_L [cytosol] → Skin_cys_L [swS] | several | - | - | -
Skin_EX_cys_L(swS)_[sw] | Skin_cys_L [swS] ⇌ cys_L [sw] | several | - | - | -
Skin_r1435 | Skin_ser_L [cytosol] → Skin_ser_L [mitochondrion] | several | - | - | -
Skin_r1585 | Skin_ser_L [extracellular space] + Skin_met_L [cytosol] ⇌ Skin_ser_L [cytosol] + Skin_met_L [extracellular space] | several | - | SLC7A5 | -
Skin_METtec | Skin_met_L [extracellular space] ⇌ Skin_met_L [cytosol] | several | - | SLC43A1 or SLC43A2 | -
Skin_met_L_DIFF(c)_[swS] | Skin_met_L [cytosol] → Skin_met_L [swS] | several | - | - | -
Skin_EX_met_L(swS)_[sw] | Skin_met_L [swS] ⇌ met_L [sw] | several | - | - | -
Skin_r1586 | Skin_ser_L [extracellular space] + Skin_trp_L [cytosol] ⇌ Skin_ser_L [cytosol] + Skin_trp_L [extracellular space] | several | - | SLC7A5 | -
Skin_r1587 | Skin_ser_L [extracellular space] + Skin_phe_L [cytosol] ⇌ Skin_ser_L [cytosol] + Skin_phe_L [extracellular space] | several | - | SLC7A5 | -
Skin_PHEtec | Skin_phe_L [extracellular space] ⇌ Skin_phe_L [cytosol] | several | - | SLC16A10 or SLC43A2 or SLC43A1 | -
Skin_r1455 | Skin_h [cytosol] + Skin_phe_L [cytosol] → Skin_h [mitochondrion] + Skin_phe_L [mitochondrion] | several | - | - | -
Skin_phe_L_DIFF(c)_[swS] | Skin_phe_L [cytosol] → Skin_phe_L [swS] | several | - | - | -
Skin_EX_phe_L(swS)_[sw] | Skin_phe_L [swS] ⇌ phe_L [sw] | several | - | - | -
Skin_r1588 | Skin_ser_L [extracellular space] + Skin_tyr_L [cytosol] ⇌ Skin_ser_L [cytosol] + Skin_tyr_L [extracellular space] | several | - | SLC7A5 | -
Skin_r1593 | Skin_ser_L [extracellular space] + Skin_val_L [cytosol] ⇌ Skin_ser_L [cytosol] + Skin_val_L [extracellular space] | several | - | SLC7A5 | -
Skin_r1596 | Skin_ser_L [extracellular space] + Skin_ile_L [cytosol] ⇌ Skin_ser_L [cytosol] + Skin_ile_L [extracellular space] | several | - | SLC7A5 | -
Skin_ILEtec | Skin_ile_L [extracellular space] ⇌ Skin_ile_L [cytosol] | several | - | SLC43A1 or SLC43A2 | -
Skin_ile_L_DIFF(c)_[swS] | Skin_ile_L [cytosol] → Skin_ile_L [swS] | several | - | - | -
Skin_EX_ile_L(swS)_[sw] | Skin_ile_L [swS] ⇌ ile_L [sw] | several | - | - | -
Skin_ser_L_DIFF(c)_[swS] | Skin_ser_L [cytosol] → Skin_ser_L [swS] | several | - | - | -
Skin_EX_ser_L(swS)_[sw] | Skin_ser_L [swS] ⇌ ser_L [sw] | several | - | - | -
Skin_r2526 | Skin_ser_L [extracellular space] ⇌ Skin_ser_L [cytosol] | several | - | SLC43A1 | -
Skin_VALtec | Skin_val_L [extracellular space] ⇌ Skin_val_L [cytosol] | several | - | SLC43A1 or SLC43A2 | -
Skin_VALt5m | Skin_val_L [cytosol] ⇌ Skin_val_L [mitochondrion] | several | - | - | -
Skin_val_L_DIFF(c)_[swS] | Skin_val_L [cytosol] → Skin_val_L [swS] | several | - | - | -
Skin_EX_val_L(swS)_[sw] | Skin_val_L [swS] ⇌ val_L [sw] | several | - | - | -
Skin_TYRt | Skin_tyr_L [extracellular space] ⇌ Skin_tyr_L [cytosol] | several | - | SLC16A10 | -
Skin_tyr_L_DIFF(c)_[swS] | Skin_tyr_L [cytosol] → Skin_tyr_L [swS] | several | - | - | -
Skin_EX_tyr_L(swS)_[sw] | Skin_tyr_L [swS] ⇌ tyr_L [sw] | several | - | - | -
Skin_HKYNRtr | Skin_trp_L [cytosol] + Skin_hLkynr [extracellular space] ⇌ Skin_hLkynr [cytosol] + Skin_trp_L [extracellular space] | several | - | SLC7A5 | -
Skin_TRPt | Skin_trp_L [extracellular space] ⇌ Skin_trp_L [cytosol] | several | - | SLC6A14 or (SLC6A19 and CLTRN) or (SLC6A19 and ACE2) | -
Skin_trp_L_DIFF(c)_[swS] | Skin_trp_L [cytosol] → Skin_trp_L [swS] | several | - | - | -
Skin_EX_trp_L(swS)_[sw] | Skin_trp_L [swS] ⇌ trp_L [sw] | several | - | - | -
Skin_NH4t3r | Skin_nh4 [cytosol] + Skin_h [extracellular space] ⇌ Skin_h [cytosol] + Skin_nh4 [extracellular space] | several | - | RHBG or RHAG | -
Skin_Htg | Skin_h [Golgi apparatus] ⇌ Skin_h [cytosol] | several | - | - | -
Skin_Kt3g | Skin_h [Golgi apparatus] + Skin_k [cytosol] ⇌ Skin_h [cytosol] + Skin_k [Golgi apparatus] | several | - | SLC9A7 or SLC9A8 | -

Subsystem: Transport